Pyrimidine synthesis in Clostridium botulinum A str. ATCC 19397
Subsystem of AGORA 1.03 Clostridium botulinum A str. ATCC 19397, a genome-scale metabolic model of Clostridium botulinum A str. ATCC 19397. It holds 24 reactions and 18 genes.

- 2 ATP + L-glutamine + Water + Bicarbonate -> 2 ADP + Carbamoyl phosphate + L-glutamate(1-) + 2 proton + hydrogenphosphate in the cytosol. Carbamoyl-Phosphate Synthase (Glutamine-Hydrolysing) (EC 6.3.5.5), encoded by g.1488.peg.174.
- L-aspartate(1-) + Carbamoyl phosphate -> N-Carbamoyl-L-aspartate + proton + hydrogenphosphate in the cytosol. aspartate carbamoyltransferase (EC 2.1.3.2), encoded by 441770.4.peg.3071.
- (S)-dihydroorotate + Water <-> N-Carbamoyl-L-aspartate + proton in the cytosol. Dihydroorotase (EC 3.5.2.3), encoded by 441770.4.peg.3069 or 441770.4.peg.773.
- ATP + L-glutamine + Water + UTP -> ADP + CTP + L-glutamate(1-) + 2 proton + hydrogenphosphate in the cytosol. CTP Synthase (Glutamine) (EC 6.3.4.2), encoded by 441770.4.peg.136.
- (S)-dihydroorotate + Ubiquinone-8 -> Orotate + Ubiquinol-8 in the cytosol. dihydoorotic acid dehydrogenase (quinone8), encoded by 441770.4.peg.3066 or 441770.4.peg.3067.
- Orotate + 5-Phospho-alpha-D-ribose 1-diphosphate -> Orotidine 5-phosphate + Diphosphate in the cytosol. Orotidine-5-phosphate pyrophosphate phosphoribosyltransferase, encoded by 441770.4.peg.3065.
- proton + Orotidine 5-phosphate -> carbon dioxide + UMP in the cytosol. Orotidine-5-Phosphate Decarboxylase (EC 4.1.1.23), encoded by 441770.4.peg.3068.
- (S)-dihydroorotate + Menaquinone 8 -> Menaquinol 8 + Orotate in the cytosol. dihydroorotic acid (menaquinone-8), encoded by 441770.4.peg.3066 or 441770.4.peg.3067.
- GTP + Thymidine -> dTMP + GDP + proton in the cytosol. thymidine kinase GTPThymidine, no gene assigned.
- ATP + Uridine -> ADP + proton + UMP in the cytosol. Uridine Kinase (ATP:Uridine) (EC 2.7.1.213, 2.7.1.48), encoded by ((g.1488.peg.1746)) or ((g.1488.peg.1722)).
- Cytidine + dCTP -> CMP + dCDP + proton in the cytosol. cytidine kinase (dCTP:Cytidine), encoded by g.1488.peg.1746.
- Cytidine + dUTP -> CMP + dUDP + proton in the cytosol. cytidine kinase (dUTP:Cytidine), encoded by g.1488.peg.1746.
- Cytidine + dATP -> CMP + dADP + proton in the cytosol. cytidine kinase (dATP:Cytidine), encoded by g.1488.peg.1746.
- Cytidine + dGTP -> CMP + dGDP + proton in the cytosol. cytidine kinase (dGTP:Cytidine), encoded by g.1488.peg.1746.
- Cytidine + dTTP -> CMP + dTDP + proton in the cytosol. cytidine kinase (dTTP:Cytidine), encoded by g.1488.peg.1746.
- GTP + Uridine -> GDP + proton + UMP in the cytosol. uridine kinase (GTP:Uridine) (EC 2.7.1.48), encoded by ((g.1488.peg.1746)) or ((g.1488.peg.1722)).
- ITP(3-) + Uridine -> proton + IDP(3-) + UMP in the cytosol. Urik3 (EC 2.7.1.48), encoded by ((g.1488.peg.1746)) or ((g.1488.peg.1722)).
- Uridine + UTP -> proton + UDP + UMP in the cytosol. uridine kinase (UTP:Uridine), encoded by g.1488.peg.1746.
- dCTP + Uridine -> dCDP + proton + UMP in the cytosol. uridine kinase (dCTP:Uridine), encoded by g.1488.peg.1746.
- dUTP + Uridine -> dUDP + proton + UMP in the cytosol. uridine kinase (dUTP:Uridine), encoded by g.1488.peg.1746.
- dATP + Uridine -> dADP + proton + UMP in the cytosol. uridine kinase (dATP:Uridine), encoded by g.1488.peg.1746.
- dGTP + Uridine -> dGDP + proton + UMP in the cytosol. uridine kinase (dGTP:Uridine), encoded by g.1488.peg.1746.
- dTTP + Uridine -> dTDP + proton + UMP in the cytosol. uridine kinase (dTTP:Uridine), encoded by g.1488.peg.1746.
- alpha-D-Ribose 5-phosphate + uracil <-> Water + Pseudouridine 5-phosphate in the cytosol. yUMP synthetase, encoded by ((g.1488.peg.530 or g.1488.peg.2293) and (g.1488.peg.1340)) or ((g.1488.peg.2324) and (g.1488.peg.936) and (g.1488.peg.573) and (g.1488.peg.657)).

Genes: 441770.4.peg.3071, g.1488.peg.174, 441770.4.peg.136, 441770.4.peg.3066, 441770.4.peg.3067, 441770.4.peg.3069, 441770.4.peg.773, 441770.4.peg.3068, 441770.4.peg.3065, g.1488.peg.1746, g.1488.peg.1722, g.1488.peg.530, g.1488.peg.2293, g.1488.peg.1340, g.1488.peg.2324, g.1488.peg.936, g.1488.peg.573, g.1488.peg.657